One subsystem of reduced_model_S33 (LewisLabUCSD/iCHO3K), a genome-scale metabolic model of an organism or community that the file does not name: 44 reactions and 61 genes.

- (galnac)1 (glcnac)1 (man)1 (ser/thr)1-Phosphate [endoplasmic reticulum] → (galnac)1 (glcnac)1 (man)1 (ser/thr)1-Phosphate [Golgi apparatus]. pcorem3 transport, encoded by Sar1b or (Sar1a and Sec13 and Sec31a) or (Sec31b and Sec23a) or (Sec23b and Sec24c) or Sec24a or Sec24b or Sec24d.
- (galnac)1 (glcnac)1 (man)1 (ser/thr)1-Phosphate + cdp-ribitol → rbtlpgalnmser + CDP in the Golgi apparatus. protein-O-mannose CDP-ribitoltransferase, encoded by Fktn.
- cdp-ribitol + rbtlpgalnmser → CDP + rbtlprbtlpgalnmser in the Golgi apparatus. protein-O-mannose CDP-ribitoltransferase, encoded by LOC113837384.
- udp-d-xylose + rbtlprbtlpgalnmser → udp c9h11n2o12p2 + xylrbtlprbtlpgalnmser in the Golgi apparatus. UDP-D-Xylose:Ribitol-5-Phosphate Beta1,4-Xylosyltransferase, encoded by Rxylt1.
- udp-n-acetyl-d-glucosamine + xylrbtlprbtlpgalnmser → udp c9h11n2o12p2 + nxylrbtlprbtlpgalnmser in the Golgi apparatus. UDP-GlcNAc:BetaGal Beta-1,3-N-Acetylglucosaminyltransferase, encoded by B3gnt2 or B3gnt4 or B3gnt3.
- nxylrbtlprbtlpgalnmser + udp-d-xylose → udp c9h11n2o12p2 + alpha dystroglycan in the Golgi apparatus. LARGE Xylosyl- And Glucuronyltransferase, encoded by Large1 or Large2.
- d-galactosyl-n-acylsphingosine + 3'-phosphoadenosine 5'-phosphosulfate; (2r,3s,4r,5r)-5-(6-amino-9h-purin-9-yl)-4-hydroxy-2-({[(sulfonatooxy)phosphinato]oxy}methyl)oxolan-3-yl phosphate → proton + sulfatide galactocerebroside + adenosine 3',5'-bismonophosphate in the lysosome. Galactosylceramide Sulfotransferase, encoded by Gal3st1.
- h2o + d-galactosyl-n-acylsphingosine → d-glucose + n-acylsphingosine in the lysosome. Galactosylceramidase, encoded by Galc.
- cmp-n-acetylneuraminate + gibberellin a1(1-) → proton + cmp c9h12n3o8p + gm1b in the cytosol. Beta-Galactoside Alpha-2, 3-Sialyltransferase, encoded by LOC113830741 or St3gal4 or St3gal2.
- cmp-n-acetylneuraminate + gm1b → proton + cmp c9h12n3o8p + n-acetylneuraminosyl-d-galactosyl-n-acetyl-d-galactosaminyl-(n-acetylneuraminosyl)-d-galactosyl-d-glucosylceramide dianion in the cytosol. HMR 0823, encoded by St6galnac5 or St6galnac4 or St6galnac6 or St6galnac3.
- h2o + gibberellin a1(1-) → d-galactose + gibberellin a2 in the cytosol. Beta-Galactosidase, encoded by Lct or Glb1l or Glb1.
- cmp-n-acetylneuraminate + gibberellin a2 → proton + cmp c9h12n3o8p + n-acetyl-beta-d-galactosaminyl-(1->4)-[alpha-n-acetylneuraminosyl-(2->3)]-beta-d-galactosyl-beta-d-glucosyl-(1<->1)-ceramide anion in the cytosol. Lactosylceramide Alpha-2, 3-Sialyltransferase, encoded by LOC113836690 or St3gal5.
- h2o + n-acetyl-beta-d-galactosaminyl-(1->4)-[alpha-n-acetylneuraminosyl-(2->3)]-beta-d-galactosyl-beta-d-glucosyl-(1<->1)-ceramide anion → n-acetyl-d-galactosamine + alpha-n-acetylneuraminosyl-(2->3)-beta-d-galactosyl-(1->4)-beta-d-glucosylceramide(1-); gm3 in the cytosol. Beta-N-Acetylhexosaminidase, encoded by LOC100756663 or LOC100756951 or LOC100766960 or Hexd or Hexa.
- h2o + alpha-n-acetylneuraminosyl-(2->3)-beta-d-galactosyl-(1->4)-beta-d-glucosylceramide(1-); gm3 → n-acetylneuraminate + galactosyl glucosyl ceramide in the cytosol. Exo-Alpha-Sialidase, encoded by Neu2 or Neu3 or Neu4 or Neu1.
- n-acetylneuraminate + d-galactosyl-n-acylsphingosine ⇌ h2o + gm4-pool in the cytosol. GapFill-R04018, encoded by Neu3 or Neu2 or Neu1 or Neu4.
- cmp-n-acetylneuraminate + galactosyl glucosyl ceramide → proton + cmp c9h12n3o8p + alpha-n-acetylneuraminosyl-(2->3)-beta-d-galactosyl-(1->4)-beta-d-glucosylceramide(1-); gm3 in the cytosol. Lactosylceramide Alpha-2, 3-Sialyltransferase, encoded by St3gal5.
- cmp-n-acetylneuraminate + alpha-n-acetylneuraminosyl-(2->3)-beta-d-galactosyl-(1->4)-beta-d-glucosylceramide(1-); gm3 → proton + cmp c9h12n3o8p + gd3 in the cytosol. Alpha-N-Acetylneuraminate Alpha-2, 8-Sialyltransferase, encoded by St8sia1.
- gd3 + udp-n-acetyl-d-galactosamine → proton + udp c9h11n2o12p2 + gd2 in the cytosol. (N-Acetylneuraminyl)-Galactosylglucosylceramide N-Acetylgalactosaminyltransferase, encoded by B4galnt1.
- udpgalactose + gd2 → proton + udp c9h11n2o12p2 + gd1b in the cytosol. Ganglioside Galactosyltransferase, encoded by B3galt4 or B3galt4.
- cmp-n-acetylneuraminate + gd1b → proton + cmp c9h12n3o8p + gt1b in the cytosol. Beta-Galactoside Alpha-2, 3-Sialyltransferase, encoded by LOC113830741 or St3gal4 or St3gal2.
- cmp-n-acetylneuraminate + gt1b → proton + cmp c9h12n3o8p + gq1b in the cytosol. HMR 0846, encoded by St8sia5.
- h2o + gq1b → n-acetylneuraminate + gt1b in the cytosol. Exo-Alpha-Sialidase, encoded by Neu2 or Neu3 or Neu1.
- cmp-n-acetylneuraminate + gt1b → proton + cmp c9h12n3o8p + gq1balpha in the cytosol. HMR 0848, encoded by St6galnac6.
- cmp-n-acetylneuraminate + gd3 → proton + cmp c9h12n3o8p + gt3 in the cytosol. Alpha-N-Acetylneuraminate Alpha-2, 8-Sialyltransferase, encoded by St8sia5 or St8sia1.
- udp-n-acetyl-d-glucosamine + galactosyl glucosyl ceramide → proton + udp c9h11n2o12p2 + lactotriaosylceramide in the cytosol. Lactosylceramide 1, 3-N-Acetyl-Beta-D-Glucosaminyltransferase, encoded by B3gnt5.
- udpgalactose + lactotriaosylceramide → proton + udp c9h11n2o12p2 + paragloboside in the cytosol. HMR 0875, encoded by B4galt1 or B4galt2 or B4galt4 or B4galt3.
- udp-n-acetyl-d-glucosamine + paragloboside → proton + udp c9h11n2o12p2 + nlc5cer in the cytosol. N-Acetyllactosaminide Beta-1, 3-N-Acetylglucosaminyltransferase, encoded by B3gnt2 or B4gat1 or B3gnt4 or B3gnt3.
- udpgalactose + nlc5cer → proton + udp c9h11n2o12p2 + nLc6Cer in the cytosol. HMR 0890, encoded by B4galt1 or B4galt2 or B4galt4 or B4galt3.
- gdp-l-fucose + nLc6Cer → proton + gdp c10h12n5o11p2 + vi2fuc-nlc6 in the cytosol. HMR_0898, encoded by Fut1 or LOC113836307.
- udpgalactose + vi2fuc-nlc6 → proton + udp c9h11n2o12p2 + (gal)4 (glc)1 (glcnac)2 (lfuc)1 (cer)1 (14) in the cytosol. Fucosylgalactoside 3-Alpha-Galactosyltransferase, encoded by Abo or Abo.
- cmp-n-acetylneuraminate + gibberellin a1(1-) → proton + cmp c9h12n3o8p + ganglioside gm1 in the cytosol. Lactosylceramide Alpha-2, 3-Sialyltransferase, encoded by St3gal5.
- h2o + ganglioside gm1 → d-galactose + n-acetyl-beta-d-galactosaminyl-(1->4)-[alpha-n-acetylneuraminosyl-(2->3)]-beta-d-galactosyl-beta-d-glucosyl-(1<->1)-ceramide anion in the cytosol. Beta-Galactosidase, encoded by Lct or Glb1l or Glb1.
- cmp-n-acetylneuraminate + ganglioside gm1 → proton + cmp c9h12n3o8p + n-acetylneuraminosyl-d-galactosyl-n-acetyl-d-galactosaminyl-(n-acetylneuraminosyl)-d-galactosyl-d-glucosylceramide dianion in the cytosol. Beta-Galactoside Alpha-2, 3-Sialyltransferase, encoded by LOC113830741 or St3gal4 or St3gal2.
- n-acylsphingosine + udpgalactose → proton + udp c9h11n2o12p2 + d-galactosyl-n-acylsphingosine in the cytosol. RE2677, no gene assigned.
- udpgalactose + n-acylsphingosine → proton + udp c9h11n2o12p2 + d-galactosyl-n-acylsphingosine in the Golgi apparatus. RE2677, encoded by LOC100757466.
- h2o + trihexosyl ceramide → d-galactose + galactosyl glucosyl ceramide in the cytosol. Alpha-Galactosidase, encoded by Gla.
- trihexosyl ceramide + udp-n-acetyl-d-galactosamine → proton + udp c9h11n2o12p2 + globoside in the cytosol. Globotriaosylceramide 3-Beta-N-Acetylgalactosaminyltransferase, encoded by B3galnt1.
- h2o + globoside → n-acetyl-d-galactosamine + trihexosyl ceramide in the cytosol. Beta-N-Acetylhexosaminidase, encoded by LOC100756663 or LOC100756951 or LOC100766960 or Hexd or Hexa.
- globoside + udp-n-acetyl-d-galactosamine → proton + udp c9h11n2o12p2 + n-acetyl-d-galactosaminyl-n-acetyl-d-galactosaminyl-1,3-d-galactosyl-1,4-d-galactosyl-1,4-d-glucosylceramide in the cytosol. Globoside Alpha-N-Acetylgalactosaminyltransferase, encoded by Gbgt1.
- h2o + n-acetyl-d-galactosaminyl-n-acetyl-d-galactosaminyl-1,3-d-galactosyl-1,4-d-galactosyl-1,4-d-glucosylceramide → n-acetyl-d-galactosamine + globoside in the cytosol. Alpha-N-Acetylgalactosaminidase, encoded by Naga.
- udp-n-acetyl-d-galactosamine + trihexosyl ceramide → proton + udp c9h11n2o12p2 + globoside in the lysosome. Globotriaosylceramide 3-Beta-N-Acetylgalactosaminyltransferase, encoded by B3galnt1.
- h2o + globoside → n-acetyl-d-galactosamine + trihexosyl ceramide in the lysosome. Beta-N-Acetylhexosaminidase, encoded by LOC100756663 or LOC100756951 or LOC100766960 or Hexd or Hexa.
- gm2a + n-acetyl-beta-d-galactosaminyl-(1->4)-[alpha-n-acetylneuraminosyl-(2->3)]-beta-d-galactosyl-beta-d-glucosyl-(1<->1)-ceramide anion → gm2a:gm2-ganglioside in the lysosome. HMR 0835, encoded by Gm2a.
- h2o + gm2a:gm2-ganglioside → gm2a + n-acetyl-d-galactosamine + alpha-n-acetylneuraminosyl-(2->3)-beta-d-galactosyl-(1->4)-beta-d-glucosylceramide(1-); gm3 in the lysosome. Beta-N-Acetylhexosaminidase, encoded by LOC100756663 or LOC100756951 or LOC100766960 or Hexd or Hexa.

Subsystem: GLYCOSPHINGOLIPID METABOLISM